A KEGG organism pathway
Organism: Bordetella pertussis B1917 (Prokaryotes > Bacteria > Betaproteobacteria > Bordetella)
Projected from a reference pathway through KEGG orthologs, so not all of it need apply to this organism.

## Reactions
- 2,5-Dichloro-carboxymethylenebut-2-en-4-olide => 2,5-Dichloro-4-oxohex-2-enedioate. 2,5-Dichloro-carboxymethylenebut-2-en-4-olide + H2O <=> 2,5-Dichloro-4-oxohex-2-enedioate (R06835, EC 3.1.1.45). Catalysed by carboxymethylenebutenolidase: B1917_2596, B1917_1138.
- Chloroacetic acid => Glycolate. Chloroacetic acid + H2O <=> Glycolate + Hydrochloric acid (R05287, EC 3.8.1.2). Catalysed by 2-haloacid dehalogenase: B1917_1791.
- cis-2-Chloro-4-carboxymethylenebut-2-en-1,4-olide => 2-Chloromaleylacetate. cis-2-Chloro-4-carboxymethylenebut-2-en-1,4-olide + H2O <=> 2-Chloromaleylacetate (R05511, EC 3.1.1.45). Catalysed by carboxymethylenebutenolidase: B1917_2596, B1917_1138.
- trans-4-Carboxymethylenebut-2-en-4-olide => 2-Maleylacetate. trans-4-Carboxymethylenebut-2-en-4-olide + H2O <=> 2-Maleylacetate (R06838, EC 3.1.1.45). Catalysed by carboxymethylenebutenolidase: B1917_2596, B1917_1138.
- 2,4-Dichlorophenoxyacetate => 2,4-Dichlorophenol. 2,4-Dichlorophenoxyacetate + 2-Oxoglutarate + Oxygen <=> 2,4-Dichlorophenol + Glyoxylate + Succinate + CO2 (R05419, EC 1.14.11.-). Catalysed by 2,4-dichlorophenoxyacetate dioxygenase: tfdA (B1917_1587).
- 4-Chlorophenoxyacetate => 4-Chlorophenol. 4-Chlorophenoxyacetate + 2-Oxoglutarate + Oxygen <=> 4-Chlorophenol + Glyoxylate + Succinate + CO2 (R05493, EC 1.14.11.-). Catalysed by 2,4-dichlorophenoxyacetate dioxygenase: tfdA.
- cis-4-Carboxymethylenebut-2-en-4-olide => 2-Maleylacetate. cis-4-Carboxymethylenebut-2-en-4-olide + H2O <=> 2-Maleylacetate (R03893, EC 3.1.1.45). Catalysed by carboxymethylenebutenolidase: B1917_2596, B1917_1138.
- Protoanemonin => cis-Acetylacrylate. Protoanemonin + H2O <=> cis-Acetylacrylate (R05510, EC 3.1.1.45). Catalysed by carboxymethylenebutenolidase: B1917_2596, B1917_1138.
- 2,3,5-Trichlorodienelactone => 2,3,5-Trichloromaleylacetate. 2,3,5-Trichlorodienelactone + H2O <=> 2,3,5-Trichloromaleylacetate (R09136, EC 3.1.1.45). Catalysed by carboxymethylenebutenolidase: B1917_2596, B1917_1138.

This pathway is Chlorocyclohexane and chlorobenzene degradation - Bordetella pertussis B1917.
KEGG pathway bpet00361
Class: Metabolism > Xenobiotics biodegradation and metabolism
